Pathway: Sulfur cycle - Mycolicibacterium doricum
KEGG pathway mdr01320
Organism: Mycolicibacterium doricum (Prokaryotes > Bacteria > Actinomycetota > Mycolicibacterium)
Derived from the reference map by orthology, which does not show that the pathway is active here.
Class: Pathway map

Sulfur is one of the six most common chemical elements CHNOPS that constitute living organisms. This map shows a biogeochemical cycle of sulfur compounds and how different microorganisms are responsible for chemical transformations under different environments including atmospheric, hydrospheric and lithospheric environments. Details of chemical reactions and responsible enzymes are shown in map00920 for Sulfur metabolism. Here chemical transformations are represented by KEGG modules, including sulfur reduction from elemental sulfur to hydrogen sulfide by sulfur-reducing bacteria and archaea, sulfide oxidation from hydrogen sulfide to elemental sulfur by sulfur-oxidizing phototrophs, sulfur oxidataion from thiosulfate to sulfate by sulfur-oxidizing chemotrophs, dissimilatory sulfate reduction by sulfate-reducing bacteria and archaea, and assimilatory sulfate reduction by both prokaryotes and eukaryotes excluding animals.

Assimilatory sulfate reduction, sulfate => H2S (module M00176, complete in this genome):
1. Sulfate => Adenylyl sulfate. ATP + Sulfate <=> Diphosphate + Adenylyl sulfate (R00529, EC 2.7.7.4). Catalysed by bifunctional enzyme CysN/CysC: cysNC (MDOR_27570); sulfate adenylyltransferase subunit 2: cysD (MDOR_27580).
2. Adenylyl sulfate => 3'-Phosphoadenylyl sulfate. ATP + Adenylyl sulfate <=> ADP + 3'-Phosphoadenylyl sulfate (R00509, EC 2.7.1.25). Catalysed by bifunctional enzyme CysN/CysC: cysNC.
3. 3'-Phosphoadenylyl sulfate => Sulfite. Thioredoxin + 3'-Phosphoadenylyl sulfate <=> Thioredoxin disulfide + Sulfite + Adenosine 3',5'-bisphosphate (R02021, EC 1.8.4.8). Catalysed by phosphoadenosine phosphosulfate reductase: cysH (MDOR_25690).
4. Sulfite => Hydrogen sulfide. Hydrogen sulfide + 3 NADP+ + 3 H2O <=> Sulfite + 3 NADPH + 3 H+ (R00858, EC 1.8.1.2). Catalysed by sulfite reductase (NADPH) flavoprotein alpha-component: MDOR_23490. Alternatively: Hydrogen sulfide + 6 Oxidized ferredoxin + 3 H2O <=> Sulfite + 6 Reduced ferredoxin + 6 H+ (R00859, EC 1.8.7.1). Catalysed by sulfite reductase (ferredoxin): MDOR_25680.

Further reactions:
  Hydrogen sulfide => L-Cysteine. O-Acetyl-L-serine + Hydrogen sulfide <=> L-Cysteine + Acetate (R00897, EC 2.5.1.47). Catalysed by cysteine synthase: MDOR_33610.

Modules complete in this genome:
  Assimilatory sulfate reduction, sulfate => H2S (M00176)
